# Homologous recombination - Klebsiella sp. MPUS7
KEGG pathway klp03440
Organism: Klebsiella sp. MPUS7 (Prokaryotes > Bacteria > Enterobacteria > Klebsiella)
Genes are placed on KEGG's reference pathway by orthology. The organism may not use every step.
Only part of this genome's gene assignments is listed here.
Class: Genetic Information Processing > Replication and repair

[Genes]
* pnp (GUC22_02820): polyribonucleotide nucleotidyltransferase [K00962; EC 2.7.7.8]
* ruvC (GUC22_09745): crossover junction endodeoxyribonuclease RuvC [K01159; EC 3.1.21.10]
* dnaB (GUC22_25350): replicative DNA helicase [K02314; EC 5.6.2.3]
* dnaC (GUC22_23315): DNA replication protein DnaC [K02315]
* dnaG (GUC22_03320): DNA primase [K02316; EC 2.7.7.101]
* dnaT (GUC22_23310): DNA replication protein DnaT [K02317]
* polA (GUC22_26915): DNA polymerase I [K02335; EC 2.7.7.7]
* dnaE (GUC22_21955): DNA polymerase III subunit alpha [K02337; EC 2.7.7.7]
* dnaN (GUC22_00010): DNA polymerase III subunit beta [K02338; EC 2.7.7.7]
* holA (GUC22_19230): DNA polymerase III subunit delta [K02340; EC 2.7.7.7]
* holB (GUC22_16165): DNA polymerase III subunit delta' [K02341; EC 2.7.7.7]
* dnaQ (GUC22_21795): DNA polymerase III subunit epsilon [K02342; EC 2.7.7.7]
* priB (GUC22_24395): primosomal replication protein N [K02686]
* topB (GUC22_15445): DNA topoisomerase III [K03169; EC 5.6.2.1]
* sbcC (GUC22_21065): DNA repair protein SbcC/Rad50 [K03546]
* sbcD (GUC22_21060): DNA repair protein SbcD/Mre11 [K03547]
* ruvB (GUC22_09755): holliday junction DNA helicase RuvB [K03551; EC 5.6.2.4]
* recA (GUC22_05750): recombination protein RecA [K03553]
* recX (GUC22_05755): regulatory protein [K03565]
* recD (GUC22_04610): exodeoxyribonuclease V alpha subunit [K03581; EC 3.1.11.5]
* recB (GUC22_04605): exodeoxyribonuclease V beta subunit [K03582; EC 3.1.11.5]
* recC (GUC22_04595): exodeoxyribonuclease V gamma subunit [K03583; EC 3.1.11.5]
* recO (GUC22_06330): DNA repair protein RecO (recombination protein O) [K03584]
* recF (GUC22_00015): DNA replication and repair protein RecF [K03629]
* recN (GUC22_06085): DNA repair protein RecN (Recombination protein N) [K03631]
* recG (GUC22_00550): ATP-dependent DNA helicase RecG [K03655; EC 5.6.2.4]
* uvrD (GUC22_26000): ATP-dependent DNA helicase UvrD/PcrA/SRS2 [K03657; EC 5.6.2.4]
* priA (GUC22_26440): primosomal protein N' (replication factor Y) (superfamily II helicase) [K04066; EC 5.6.2.4]
* priC (GUC22_20490): primosomal replication protein N'' [K04067]
* recJ (GUC22_04040): single-stranded-DNA-specific exonuclease [K07462; EC 3.1.-.-]
